Citric acid cycle in Streptococcus agalactiae FSL S3 654
Subsystem of AGORA2 Streptococcus agalactiae FSL S3 654, a genome-scale metabolic model of Streptococcus agalactiae FSL S3 654, version 2.01. It holds 3 reactions and 2 genes.

1. fumarate reductase, EC 1.3.99.1
   2-Demethylmenaquinol 8 + Fumarate → 2-Demethylmenaquinone 8 + Succinate  (cytosol)

2. fumarate reductase, EC 1.3.99.1
   Fumarate + Ubiquinol-8 → Ubiquinone-8 + Succinate  (cytosol)

3. ITP oxaloacetate carboxy lyase adding ITP phosphoenolpyruvate forming, irreversible
   ITP(3-) + Oxaloacetate → Carbon dioxide + IDP(3-) + Phosphoenolpyruvate  (cytosol)
   Genes: WP_000595815.1 or SAG0009_RS0104070